Transport, Outer Membrane in an organism or community that the file does not name
Subsystem of SRR9205683.asm1 (Gibbons-Lab/2021_microbiome_course_data), a genome-scale metabolic model of an organism or community that the file does not name. It holds 41 reactions and 9 genes.
The model file names no subsystems; reactions are grouped by the subsystem or pathway that their identifiers have in BiGG, VMH, KEGG or MetaCyc, so a group may be only a fragment of its pathway.

- 1,4-alpha-D-glucan [extracellular space] -> 1,4-alpha-D-glucan [periplasm]. 1,4-alpha-D-glucan transport via diffusion (extracellular to periplasm) irreversible (EC 2.4.1.161), no gene assigned. MetaNetX MNXR94694.
- 2,5-diketo-D-gluconate [extracellular space] <-> 2,5-diketo-D-gluconate [periplasm]. 2 5 diketo D gluconate transport via diffusion  extracellular to periplasm, no gene assigned.
- 2-Dehydro-D-gluconate [extracellular space] <-> 2-Dehydro-D-gluconate [periplasm]. Ketogluconate transport via diffusion  extracellular to periplasm, no gene assigned. MetaNetX MNXR94791.
- 3-Methylbutanoic acid [extracellular space] <-> 3-Methylbutanoic acid [periplasm]. 3-methylbutanoic acid transport via diffusion (extracellular to periplasm), no gene assigned. MetaNetX MNXR94918.
- 4 Oxopentanoate [extracellular space] <-> 4 Oxopentanoate [periplasm]. 4 Oxopentanoate transport via diffusion, no gene assigned.
- Ampicillin [extracellular space] <-> Ampicillin [periplasm]. Ampicilin transport  extracellular, no gene assigned.
- L-Carnosine [extracellular space] <-> L-Carnosine [periplasm]. L Carnosine transport via diffusion  extracellular to periplasm, no gene assigned.
- Chloramphenicol [periplasm] + H+ [periplasm] -> Chloramphenicol [extracellular space] + H+ [cytosol]. Chloramphenicol transport via TolC system, encoded by k141_77_149 or (k141_29_40 and k141_60_83) or (k141_49_117 and k141_60_83) or (k141_23_21 and k141_29_39 and k141_49_117). MetaNetX MNXR96809.
- Carbon monoxide [extracellular space] <-> Carbon monoxide [periplasm]. Co transport via diffusion (extracellular to periplasm), spontaneous (no gene). MetaNetX MNXR96863.
- Deoxyadenosine [extracellular space] <-> Deoxyadenosine [periplasm]. Deoxyadenosine transport via diffusion (extracellular to periplasm), no gene assigned. MetaNetX MNXR97081.
- Deoxycytidine [extracellular space] <-> Deoxycytidine [periplasm]. Deoxycytidine transport via diffusion (extracellular to periplasm), no gene assigned. MetaNetX MNXR97208.
- Doxorubicin [periplasm] + H+ [periplasm] -> Doxorubicin [extracellular space] + H+ [cytosol]. Doxorubicin transport via TolC system, encoded by (k141_29_40 and k141_60_83) or (k141_49_117 and k141_60_83). MetaNetX MNXR97761.
- Deoxyuridine [extracellular space] <-> Deoxyuridine [periplasm]. Deoxyuridine transport via diffusion (extracellular to periplasm), no gene assigned. MetaNetX MNXR97819.
- Fe(III)dicitrate [extracellular space] + H+ [periplasm] -> Fe(III)dicitrate [periplasm] + H+ [cytosol]. Ferric-dicitrate transport via ton system (extracellular), encoded by k141_80_58. MetaNetX MNXR99509.
- Fe-enterobactin [extracellular space] + H+ [periplasm] -> Fe-enterobactin [periplasm] + H+ [cytosol]. Fe-enterobactin transport via ton system (extracellular), encoded by k141_89_89. MetaNetX MNXR99549.
- Fusidic acid [periplasm] + H+ [periplasm] -> Fusidic acid [extracellular space] + H+ [cytosol]. Fusidic acid transport via TolC system, encoded by (k141_29_40 and k141_60_83) or (k141_49_117 and k141_60_83). MetaNetX MNXR99718.
- Heptanoate [extracellular space] -> Heptanoate [periplasm]. Heptanoate transport via diffusion  extracellular to periplasm, no gene assigned.
- Inosine [extracellular space] <-> Inosine [periplasm]. Inosine transport via diffusion (extracellular to periplasm), no gene assigned. MetaNetX MNXR100849.
- Maltose [extracellular space] -> Maltose [periplasm]. MaltoseMaltotriose transport via diffusion (extracellular to periplasm) irreversible, no gene assigned. Rhea 33171, 33172; MetaNetX MNXR101364.
- 1-O-methyl-Beta-D-glucuronate [extracellular space] <-> 1-O-methyl-Beta-D-glucuronate [periplasm]. 1-O-methyl-Beta-D-glucuronate via diffusion (extracellular), no gene assigned.
- M-Xylene [extracellular space] <-> M-Xylene [periplasm]. M xylene  outer membrane porin transport, no gene assigned. MetaNetX MNXR101794.
- Nitrogen [extracellular space] <-> Nitrogen [periplasm]. Nitrogen exchange, diffusion (extra-organism to periplasm), no gene assigned. MetaNetX MNXR101799.
- 7 Phenylheptanoic acid [extracellular space] -> 7 Phenylheptanoic acid [periplasm]. 7 Phenylheptanoic acid transport via diffusion  extracellular to periplasm, no gene assigned.
- 6 Phenylhexanoic acid [extracellular space] -> 6 Phenylhexanoic acid [periplasm]. 6 Phenylhexanoic transport via diffusion  extracellular to periplasm, no gene assigned.
- 8 Phenyloctanoic acid [extracellular space] -> 8 Phenyloctanoic acid [periplasm]. 8 Phenyloctanoic acid transport via diffusion  extracellular to periplasm, no gene assigned.
- 5 phenylvaleric acid [extracellular space] -> 5 phenylvaleric acid [periplasm]. 5 Phenylvaleric acid transport via diffusion  extracellular to periplasm, no gene assigned.
- Pentanoate [extracellular space] <-> Pentanoate [periplasm]. Pentanoate transport via diffusion (extracellular to periplasm), no gene assigned. MetaNetX MNXR103320.
- P-methyltoluene [extracellular space] <-> P-methyltoluene [periplasm]. P xylene  outer membrane porin transport, no gene assigned. MetaNetX MNXR103388.
- 3 Hydroxy 5 phenylpentanoic acic [periplasm] <-> 3 Hydroxy 5 phenylpentanoic acic [extracellular space]. R 3 Hydroxyphenyl acid transport diffusion C50  extracellularperiplasm, no gene assigned.
- 3 Hydroxy 6 phenylhexanoic acid [periplasm] <-> 3 Hydroxy 6 phenylhexanoic acid [extracellular space]. R 3 Hydroxyphenyl acid transport diffusion C60  extracellularperiplasm, no gene assigned.
- 3 Hydroxy 7 phenylheptanoic acid [periplasm] <-> 3 Hydroxy 7 phenylheptanoic acid [extracellular space]. R 3 Hydroxyphenyl acid transport diffusion C70  extracellularperiplasm, no gene assigned.
- 3 Hydroxy 8 phenyloctanoic acid [periplasm] <-> 3 Hydroxy 8 phenyloctanoic acid [extracellular space]. R 3 Hydroxyphenyl acid transport diffusion C80  extracellularperiplasm, no gene assigned.
- H+ [periplasm] + Salmochelin-S4-Fe-III [extracellular space] -> H+ [cytosol] + Salmochelin-S4-Fe-III [periplasm]. Salmochelin S4 Fe III transport via ton system extracellular, encoded by k141_89_59. MetaNetX MNXR104258.
- H+ [periplasm] + Siroheme [extracellular space] -> H+ [cytosol] + Siroheme [periplasm]. Siroheme ton dependend transport system  extracellular to periplasm, encoded by k141_80_58.
- 2 4 6 Trinitrotoluene [extracellular space] -> 2 4 6 Trinitrotoluene [periplasm]. Trinitrotoluene transport via diffusion  extracellular to periplasm  irreversible, no gene assigned.
- Toluene [extracellular space] <-> Toluene [periplasm]. Toluene  outer membrane porin transport, no gene assigned. MetaNetX MNXR104917.
- H+ [periplasm] + Tetracycline [periplasm] -> H+ [cytosol] + Tetracycline [extracellular space]. Tetracycline transport via TolC system, encoded by k141_77_149 or (k141_29_40 and k141_60_83) or (k141_49_117 and k141_60_83) or (k141_23_21 and k141_29_39 and k141_49_117). MetaNetX MNXR104977.
- Novobiocin [extracellular space] <-> Novobiocin [periplasm]. Novobiocin transport via diffusion (extracellular to periplasm), spontaneous (no gene). Rhea 35175, 35176; MetaNetX MNXR102008.
- H+ [periplasm] + Novobiocin [periplasm] -> H+ [cytosol] + Novobiocin [extracellular space]. Novobiocin transport via TolC system, encoded by (k141_29_40 and k141_60_83) or (k141_49_117 and k141_60_83). MetaNetX MNXR102009.
- Protoheme [periplasm] -> Protoheme [extracellular space]. Protoheme transport irreversible out via diffusion (periplasm to extracellular), no gene assigned. MetaNetX MNXR102625.
- H+ [periplasm] + Protoheme [extracellular space] -> H+ [cytosol] + Protoheme [periplasm]. Heme ton dependend transport system  extracellular to periplasm, encoded by k141_80_58.

Genes: k141_77_149, k141_29_40, k141_60_83, k141_49_117, k141_23_21, k141_29_39, k141_80_58, k141_89_89, k141_89_59